Carbon metabolism - Eshraghiella crossota
KEGG pathway bcro01200
Organism: Eshraghiella crossota (Prokaryotes > Bacteria > Clostridia > Eshraghiella)
Derived from the reference map by orthology, which does not show that the pathway is active here.
Class: Pathway map

Carbon metabolism is the most basic aspect of life. This map presents an overall view of central carbon metabolism, where the number of carbons is shown for each compound denoted by a circle, excluding a cofactor (CoA, CoM, THF, or THMPT) that is replaced by an asterisk. The map contains carbon utilization pathways of glycolysis (map00010), pentose phosphate pathway (map00030), and citrate cycle (map00020), and six known carbon fixation pathways (map00710 and map00720) as well as some pathways of methane metabolism (map00680). The six carbon fixation pathways are: (1) reductive pentose phosphate cycle (Calvin cycle) in plants and cyanobacteria that perform oxygenic photosynthesis, (2) reductive citrate cycle in photosynthetic green sulfur bacteria and some chemolithoautotrophs, (3) 3-hydroxypropionate bi-cycle in photosynthetic green nonsulfur bacteria, two variants of 4-hydroxybutyrate pathways in Crenarchaeota called (4) hydroxypropionate-hydroxybutyrate cycle and (5) dicarboxylate-hydroxybutyrate cycle, and (6) reductive acetyl-CoA pathway in methanogenic bacteria.

## Glycolysis (Embden-Meyerhof pathway), glucose => pyruvate (module M00001, complete in this genome)
1. alpha-D-Glucose => alpha-D-Glucose 6-phosphate. ATP + alpha-D-Glucose <=> ADP + alpha-D-Glucose 6-phosphate (R01786, EC 2.7.1.2). Catalysed by glucokinase: NQ527_02670.
2. alpha-D-Glucose 6-phosphate <=> D-Fructose 6-phosphate (R13199, EC 5.3.1.9). Catalysed by glucose-6-phosphate isomerase: NQ527_00285.
3. D-Fructose 6-phosphate => D-Fructose 1,6-bisphosphate. ATP + D-Fructose 6-phosphate <=> ADP + D-Fructose 1,6-bisphosphate (R00756, EC 2.7.1.11). Catalysed by 6-phosphofructokinase 1: pfkA (NQ527_02700); ATP-dependent phosphofructokinase / diphosphate-dependent phosphofructokinase: NQ527_03540, NQ527_07980.
4. D-Fructose 1,6-bisphosphate <=> Glycerone phosphate + D-Glyceraldehyde 3-phosphate (R01068, EC 4.1.2.13). Catalysed by fructose-bisphosphate aldolase, class II: fba (NQ527_02060).
5. Glycerone phosphate <=> D-Glyceraldehyde 3-phosphate. D-Glyceraldehyde 3-phosphate <=> Glycerone phosphate (R01015, EC 5.3.1.1). Catalysed by triosephosphate isomerase (TIM): tpiA (NQ527_06080).
6. D-Glyceraldehyde 3-phosphate <=> 3-Phospho-D-glyceroyl phosphate. D-Glyceraldehyde 3-phosphate + Orthophosphate + NAD+ <=> 3-Phospho-D-glyceroyl phosphate + NADH + H+ (R01061, EC 1.2.1.12). Catalysed by glyceraldehyde 3-phosphate dehydrogenase (phosphorylating): gap (NQ527_06070).
7. 3-Phospho-D-glyceroyl phosphate <=> 3-Phospho-D-glycerate. ATP + 3-Phospho-D-glycerate <=> ADP + 3-Phospho-D-glyceroyl phosphate (R01512, EC 2.7.2.3). Catalysed by phosphoglycerate kinase: NQ527_06075.
8. 3-Phospho-D-glycerate <=> 2-Phospho-D-glycerate. 2-Phospho-D-glycerate <=> 3-Phospho-D-glycerate (R01518, EC 5.4.2.11, 5.4.2.12). Catalysed by 2,3-bisphosphoglycerate-dependent phosphoglycerate mutase: NQ527_02270, NQ527_02375; 2,3-bisphosphoglycerate-independent phosphoglycerate mutase: gpmI (NQ527_06120); 2,3-bisphosphoglycerate-independent phosphoglycerate mutase: NQ527_10360.
9. 2-Phospho-D-glycerate <=> Phosphoenolpyruvate. 2-Phospho-D-glycerate <=> Phosphoenolpyruvate + H2O (R00658, EC 4.2.1.11). Catalysed by enolase 1/2/3: eno (NQ527_09940).
10. Phosphoenolpyruvate => Pyruvate. ATP + Pyruvate <=> ADP + Phosphoenolpyruvate (R00200, EC 2.7.1.40). Catalysed by pyruvate kinase: pyk (NQ527_04245), pyk (NQ527_08260).

## Cysteine biosynthesis, serine => cysteine (module M00021, complete in this genome)
1. L-Serine => O-Acetyl-L-serine. L-Serine + Acetyl-CoA <=> O-Acetyl-L-serine + CoA (R00586, EC 2.3.1.30). Catalysed by serine O-acetyltransferase: cysE (NQ527_09185).
2. O-Acetyl-L-serine + Hydrogen sulfide => L-Cysteine. O-Acetyl-L-serine + Hydrogen sulfide <=> L-Cysteine + Acetate (R00897, EC 2.5.1.47). Catalysed by cysteine synthase: NQ527_03160, cysK (NQ527_10400).

## Phosphate acetyltransferase-acetate kinase pathway, acetyl-CoA => acetate (module M00579, complete in this genome)
1. Acetyl-CoA <=> Acetyl phosphate. Acetyl-CoA + Orthophosphate <=> CoA + Acetyl phosphate (R00230, EC 2.3.1.8). Catalysed by phosphate acetyltransferase: pta (NQ527_06960).
2. Acetyl phosphate <=> Acetate. ATP + Acetate <=> ADP + Acetyl phosphate (R00315, EC 2.7.2.1). Catalysed by acetate kinase: NQ527_06955.

## Reductive pentose phosphate cycle (Calvin cycle) (module M00165, partly present)
1. CO2 + D-Ribulose 1,5-bisphosphate => 3-Phospho-D-glycerate. Reaction R00024. No gene is listed for this step.
2. 3-Phospho-D-glycerate <=> 3-Phospho-D-glyceroyl phosphate. Reaction R01512 (NQ527_06075), as in step 7 of module M00001.
3. 3-Phospho-D-glyceroyl phosphate <=> D-Glyceraldehyde 3-phosphate. Reaction R01061 (gap), as in step 6 of module M00001.
4. D-Glyceraldehyde 3-phosphate <=> Glycerone phosphate. Reaction R01015 (tpiA), as in step 5 of module M00001.
5. D-Glyceraldehyde 3-phosphate + Glycerone phosphate <=> D-Fructose 1,6-bisphosphate. Reaction R01068 (fba), as in step 4 of module M00001.
6. D-Fructose 1,6-bisphosphate => D-Fructose 6-phosphate. Reaction R00762. No gene is listed for this step.
7. D-Fructose 6-phosphate + D-Glyceraldehyde 3-phosphate <=> D-Erythrose 4-phosphate + D-Xylulose 5-phosphate (R01067, EC 2.2.1.1). Catalysed by transketolase: tkt (NQ527_00650).
8. D-Erythrose 4-phosphate + Glycerone phosphate => Sedoheptulose 1,7-bisphosphate. Sedoheptulose 1,7-bisphosphate <=> Glycerone phosphate + D-Erythrose 4-phosphate (R01829, EC 4.1.2.13). Catalysed by fructose-bisphosphate aldolase, class II: fba.
9. From the product of step 7: D-Erythrose 4-phosphate + D-Fructose 6-phosphate <=> Sedoheptulose 7-phosphate + D-Glyceraldehyde 3-phosphate. Reaction R08575. No gene is listed for this step.
10. From the product of step 8: Sedoheptulose 1,7-bisphosphate => Sedoheptulose 7-phosphate. Reaction R01845. No gene is listed for this step.
11. Sedoheptulose 7-phosphate + D-Glyceraldehyde 3-phosphate <=> D-Ribose 5-phosphate + D-Xylulose 5-phosphate (R01641, EC 2.2.1.1). Catalysed by transketolase: tkt.
12. D-Ribose 5-phosphate <=> D-Ribulose 5-phosphate (R01056, EC 5.3.1.6). Catalysed by ribose 5-phosphate isomerase B: rpiB (NQ527_11605).
13. From the product of step 11: D-Xylulose 5-phosphate <=> D-Ribulose 5-phosphate. D-Ribulose 5-phosphate <=> D-Xylulose 5-phosphate (R01529, EC 5.1.3.1). Catalysed by ribulose-phosphate 3-epimerase: rpe (NQ527_08340).
14. D-Ribulose 5-phosphate => D-Ribulose 1,5-bisphosphate. Reaction R01523. No gene is listed for this step.

## Serine biosynthesis, glycerate-3P => serine (module M00020, partly present)
1. 3-Phospho-D-glycerate => 3-Phosphonooxypyruvate. 3-Phospho-D-glycerate + NAD+ <=> 3-Phosphonooxypyruvate + NADH + H+ (R01513, EC 1.1.1.95). Catalysed by D-3-phosphoglycerate dehydrogenase / 2-oxoglutarate reductase: NQ527_05565.
2. 3-Phosphonooxypyruvate => O-Phospho-L-serine. O-Phospho-L-serine + 2-Oxoglutarate <=> 3-Phosphonooxypyruvate + L-Glutamate (R04173, EC 2.6.1.52). Catalysed by phosphoserine aminotransferase: serC (NQ527_05560).
3. O-Phospho-L-serine => L-Serine. Reaction R00582. No gene is listed for this step.

## Citrate cycle, first carbon oxidation, oxaloacetate => 2-oxoglutarate (module M00010, partly present)
1. Oxaloacetate + Acetyl-CoA <=> Citrate. Citrate + CoA <=> Acetyl-CoA + H2O + Oxaloacetate (R00351, EC 2.3.3.5). Catalysed by 2-methylcitrate synthase: NQ527_02485, NQ527_11785.
2. Citrate => Isocitrate. Reaction R01325 then R01900 or R01324. No gene is listed for this step.
3. Isocitrate => 2-Oxoglutarate. Isocitrate + NADP+ <=> Oxalosuccinate + NADPH + H+ (R01899, EC 1.1.1.42). Catalysed by isocitrate dehydrogenase: NQ527_05740. Then: Oxalosuccinate <=> 2-Oxoglutarate + CO2 (R00268, EC 1.1.1.42). Catalysed by isocitrate dehydrogenase: NQ527_05740. Alternatively: Isocitrate + NADP+ <=> 2-Oxoglutarate + CO2 + NADPH + H+ (R00267, EC 1.1.1.42). Catalysed by isocitrate dehydrogenase: NQ527_05740.

## Further reactions
- Fumarate <=> (S)-Malate. (S)-Malate <=> Fumarate + H2O (R01082, EC 4.2.1.2). Catalysed by fumarate hydratase subunit alpha: NQ527_00035; fumarate hydratase subunit beta: NQ527_00040.
- Crotonoyl-CoA <=> (S)-3-Hydroxybutanoyl-CoA. (S)-3-Hydroxybutanoyl-CoA <=> Crotonoyl-CoA + H2O (R03026, EC 4.2.1.150). Catalysed by short-chain-enoyl-CoA hydratase: NQ527_07720.
- Acetoacetyl-CoA <=> Acetyl-CoA. 2 Acetyl-CoA <=> CoA + Acetoacetyl-CoA (R00238, EC 2.3.1.9). Catalysed by acetyl-CoA C-acetyltransferase: NQ527_07725.
- Pyruvate => Phosphoenolpyruvate. ATP + Pyruvate + Orthophosphate <=> AMP + Phosphoenolpyruvate + Diphosphate (R00206, EC 2.7.9.1). Catalysed by pyruvate, orthophosphate dikinase: ppdK (NQ527_04520).
- Glycine => L-Serine. 5,10-Methylenetetrahydrofolate + Glycine + H2O <=> Tetrahydrofolate + L-Serine (R00945, EC 2.1.2.1). Catalysed by glycine hydroxymethyltransferase: NQ527_09045.
- (S)-Malate <=> Pyruvate. (S)-Malate + NAD+ <=> Pyruvate + CO2 + NADH + H+ (R00214, EC 1.1.1.38). Catalysed by malate dehydrogenase (oxaloacetate-decarboxylating): NQ527_04010.
- Formate + Tetrahydrofolate => 10-Formyltetrahydrofolate. Tetrahydrofolate + Formate + ATP <=> ADP + Orthophosphate + 10-Formyltetrahydrofolate (R00943, EC 6.3.4.3). Catalysed by formate--tetrahydrofolate ligase: NQ527_08400.
- 10-Formyltetrahydrofolate => 5,10-Methenyltetrahydrofolate. 5,10-Methenyltetrahydrofolate + H2O <=> 10-Formyltetrahydrofolate + H+ (R01655, EC 3.5.4.9). Catalysed by methylenetetrahydrofolate dehydrogenase (NADP+) / methenyltetrahydrofolate cyclohydrolase: folD (NQ527_08390).
- 5,10-Methenyltetrahydrofolate => 5,10-Methylenetetrahydrofolate. 5,10-Methylenetetrahydrofolate + NADP+ <=> 5,10-Methenyltetrahydrofolate + NADPH (R01220, EC 1.5.1.5). Catalysed by methylenetetrahydrofolate dehydrogenase (NADP+) / methenyltetrahydrofolate cyclohydrolase: folD.
- 5,10-Methylenetetrahydrofolate => 5-Methyltetrahydrofolate. 5-Methyltetrahydrofolate + NAD+ <=> 5,10-Methylenetetrahydrofolate + NADH + H+ (R07168, EC 1.5.1.54). Catalysed by methylenetetrahydrofolate reductase (NADH): metF (NQ527_03525).
- Propanoyl-CoA => Propenoyl-CoA. Electron-transferring flavoprotein + Propanoyl-CoA <=> Reduced electron-transferring flavoprotein + Propenoyl-CoA (R04432, EC 1.3.8.1). Catalysed by butyryl-CoA dehydrogenase: NQ527_07710.
- Oxaloacetate => Phosphoenolpyruvate. ATP + Oxaloacetate <=> ADP + Phosphoenolpyruvate + CO2 (R00341, EC 4.1.1.49). Catalysed by phosphoenolpyruvate carboxykinase (ATP): pckA (NQ527_04200).
- D-Ribose 5-phosphate <=> 5-Phospho-alpha-D-ribose 1-diphosphate. ATP + D-Ribose 5-phosphate <=> AMP + 5-Phospho-alpha-D-ribose 1-diphosphate (R01049, EC 2.7.6.1). Catalysed by ribose-phosphate pyrophosphokinase: NQ527_06210, NQ527_11535.
- Butanoyl-CoA => Crotonoyl-CoA. Butanoyl-CoA + FAD <=> FADH2 + Crotonoyl-CoA (R01175, EC 1.3.8.1). Catalysed by butyryl-CoA dehydrogenase: NQ527_07710.
- (S)-3-Hydroxybutanoyl-CoA <=> Acetoacetyl-CoA. (S)-3-Hydroxybutanoyl-CoA + NADP+ <=> Acetoacetyl-CoA + NADPH + H+ (R01976, EC 1.1.1.157). Catalysed by 3-hydroxybutyryl-CoA dehydrogenase: NQ527_07715.
- alpha-D-Glucose 6-phosphate <=> beta-D-Fructose 6-phosphate (R02740, EC 5.3.1.9). Catalysed by glucose-6-phosphate isomerase: NQ527_00285.
- L-Serine => Ammonia + Pyruvate. L-Serine <=> Pyruvate + Ammonia (R00220, EC 4.3.1.19). Catalysed by threonine dehydratase: ilvA (NQ527_06915).
- Ammonia => Carbamoyl phosphate. ATP + Ammonia + HCO3- <=> ADP + Carbamoyl phosphate + H2O (R00150, EC 2.7.2.2). Catalysed by carbamate kinase: NQ527_05750.

## Modules complete in this genome
- Cysteine biosynthesis, serine => cysteine (M00021)
- Glycolysis, core module involving three-carbon compounds (M00002)
- PRPP biosynthesis, ribose-5P => PRPP (M00005)
- Glycolysis (Embden-Meyerhof pathway), glucose => pyruvate (M00001)
- Phosphate acetyltransferase-acetate kinase pathway, acetyl-CoA => acetate (M00579)
